Starch and sucrose metabolism in Staphylococcus aureus subsp. aureus MSHR1132
Subsystem of Path2Models BMID000000141448, a genome-scale metabolic model of Staphylococcus aureus subsp. aureus MSHR1132. It holds 13 reactions and 11 genes.
The model assigns no subsystems; reactions are grouped by the KEGG pathway of their KEGG reaction, so a group may be only a fragment of its pathway. Arrows are two-way because the pipeline did not curate directions.

1. alpha-D-Glucose 6-phosphate ketol-isomerase (MNXR35757_i), EC 5.3.1.9
   beta-D-fructofuranose 6-phosphate(2-) ⇌ alpha-D-glucose 6-phosphate(2-)  (intracellular)
   Genes: SAMSHR1132_RS04275

2. alpha-D-Glucose 1-phosphate 1,6-phosphomutase (MNXR34277_i), EC 5.4.2.10, 5.4.2.2, 5.4.2.5, 5.4.2.6, 5.4.2.8
   alpha-D-glucose 6-phosphate(2-) ⇌ alpha-D-glucose 1-phosphate(2-)  (intracellular)
   Genes: SAMSHR1132_RS12270

3. UTP:alpha-D-glucose-1-phosphate uridylyltransferase (MNXR37123_i), EC 2.7.7.9
   H(+) + diphosphate(3-) + UDP-D-glucose(2-) ⇌ H(+) + UTP (3-) + alpha-D-glucose 1-phosphate(2-)  (intracellular)
   Genes: galU

4. ATP:alpha-D-glucose 6-phosphotransferase (MNXR14890_i), EC 2.7.1.1, 2.7.1.2
   H(+) + alpha-D-glucose 6-phosphate(2-) + ADP ⇌ ATP + alpha-D-glucose  (intracellular)
   Genes: SAMSHR1132_RS07270

5. sucrose alpha-glucohydrolase (MNXR11052_i), EC 3.2.1.20, 3.2.1.21, 3.2.1.22, 3.2.1.26, 3.2.1.48
   sucrose + H2O ⇌ beta-D-fructofuranose + alpha-D-glucose  (intracellular)
   Genes: SAMSHR1132_RS07060 or SAMSHR1132_RS09900

6. maltose glucohydrolase (MNXR14508_i), EC 3.2.1.20
   maltose + H2O ⇌ 2 alpha-D-glucose  (intracellular)
   Genes: SAMSHR1132_RS07060

7. alpha-D-Glucose 6-phosphate phosphohydrolase (MNXR14892_i), EC 3.1.3.9
   H2O + alpha-D-glucose 6-phosphate(2-) ⇌ phosphate + alpha-D-glucose  (intracellular)
   Genes: SAMSHR1132_RS07270

8. ATP:D-fructose 6-phosphotransferase (MNXR35952_i), EC 2.7.1.1, 2.7.1.4
   H(+) + ADP + beta-D-fructofuranose 6-phosphate(2-) ⇌ beta-D-fructofuranose + ATP  (intracellular)
   Genes: SAMSHR1132_RS09895

9. Sucrose 6-phosphate fructohydrolase (MNXR57585_i), EC 3.2.1.26, 3.2.1.-
   H2O + Sucrose 6-phosphate ⇌ beta-D-fructofuranose + alpha-D-glucose 6-phosphate(2-)  (intracellular)
   Genes: SAMSHR1132_RS09900

10. alpha,alpha-Trehalose-6-phosphate phosphoglucohydrolase (MNXR55962_i), EC 3.2.1.122, 3.2.1.93
   H2O + alpha,alpha-trehalose 6-phosphate(2-) ⇌ D-glucopyranose + beta-D-glucose 6-phosphate(2-)  (intracellular)
   Genes: treC

11. 1,4-alpha-D-Glucan:1,4-alpha-D-glucan 4-alpha-D-glycosyltransferase (MNXR59801_i), EC 2.4.1.25
   maltose ⇌ D-glucopyranose + linear maltodextrin  (intracellular)
   Genes: SAMSHR1132_RS07060

12. R02780 (MNXR15148_i), EC 2.7.1.69
   2 H(+) + alpha,alpha-trehalose 6-phosphate(2-) + Protein histidine ⇌ alpha,alpha-trehalose + Protein N(pi)-phospho-L-histidine  (intracellular)
   Genes: treP or SAMSHR1132_RS06630

13. Protein-N(pai)-phosphohistidine:sugar N(pai)-phosphotransferase (MNXR15560_i), EC 2.7.1.69
   2 H(+) + maltose 6'-phosphate(2-) + Protein histidine ⇌ maltose + Protein N(pi)-phospho-L-histidine  (intracellular)
   Genes: SAMSHR1132_RS01080 or SAMSHR1132_RS06630